Path2Models BMID000000141900: Lysine biosynthesis
Organism: Arthrobacter arilaitensis (strain DSM 16368 / CIP 108037 / JCM 13566 / Re117)
17 reactions and 27 genes.
The model assigns no subsystems; reactions are grouped by the KEGG pathway of their KEGG reaction, so a group may be only a fragment of its pathway. Arrows are two-way because the pipeline did not curate directions.

1. ATP:L-aspartate 4-phosphotransferase (MNXR861_i), EC 2.7.2.4
   ATP + L-aspartate(1-) <=> 4-phosphonato-L-aspartic acid(2-) + ADP  (intracellular)
   Genes: AARI_RS01960 [AARI_03120] or MetaCyc_GI6T_338_MONOMER
   KEGG R00480

2. L-Aspartate-4-semialdehyde:NADP+ oxidoreductase (phosphorylating) (MNXR832_i), EC 1.2.1.11
   H(+) + 4-phosphonato-L-aspartic acid(2-) + NADPH <=> L-aspartate 4-semialdehyde + NADP(+) + phosphate  (intracellular)
   Genes: asd [AARI_23880] or MetaCyc_GI6T_2587_MONOMER
   KEGG R02291

3. L-Homoserine:NAD+ oxidoreductase (MNXR3044_i), EC 1.1.1.3
   H(+) + NADH(2-) + L-aspartate 4-semialdehyde <=> L-homoserine zwitterion + NAD(+)  (intracellular)
   Genes: AARI_RS06905 [AARI_12590]
   KEGG R01773

4. L-homoserine:NADP+ oxidoreductase (MNXR3045_i), EC 1.1.1.3
   H(+) + L-aspartate 4-semialdehyde + NADPH <=> L-homoserine zwitterion + NADP(+)  (intracellular)
   Genes: AARI_RS06905 [AARI_12590] or MetaCyc_GI6T_1353_MONOMER
   KEGG R01775

5. 2,3,4,5-Tetrahydrodipicolinate:NADP+ oxidoreductase (MNXR1556_i), EC 1.3.1.26
   H(+) + NADPH + (S)-2,3-dihydrodipicolinate <=> (S)-2,3,4,5-tetrahydrodipicolinate(2-) + NADP(+)  (intracellular)
   Genes: dapB [AARI_10770]
   KEGG R04199

6. meso-2,6-diaminoheptanedioate:NADP+ oxidoreductase (deaminating) (MNXR7282_i), EC 1.4.1.16
   H2O + NADP(+) + meso-2,6-diaminopimelic acid dizwitterion <=> H(+) + NH4(+) + (S)-2-amino-6-oxopimelate + NADPH  (intracellular)
   Genes: AARI_RS01055 [AARI_01410] or MetaCyc_GI6T_153_MONOMER
   KEGG R02755

7. R04336 (MNXR15641_i), EC 3.5.99.-
   H(+) + H2O + (S)-2,3,4,5-tetrahydrodipicolinate(2-) <=> (S)-2-amino-6-oxopimelate  (intracellular)
   KEGG R04336

8. 2,3,4,5-Tetrahydrodipicolinate:NAD+ oxidoreductase (MNXR15595_i), EC 1.3.1.26
   H(+) + NADH(2-) + (S)-2,3-dihydrodipicolinate <=> (S)-2,3,4,5-tetrahydrodipicolinate(2-) + NAD(+)  (intracellular)
   Genes: dapB [AARI_10770]
   KEGG R04198

9. Succinyl-CoA:2,3,4,5-tetrahydropyridine-2,6-dicarboxylate N-succinyltransferase (MNXR5036_i), EC 2.3.1.117
   H2O + (S)-2,3,4,5-tetrahydrodipicolinate(2-) + succinyl-CoA(5-) <=> CoA + L-2-succinylamino-6-oxoheptanedioate(3-)  (intracellular)
   Genes: dapD [AARI_21740]
   KEGG R04365

10. N-Succinyl-L-2,6-diaminoheptanedioate:2-oxoglutarate amino-transferase (MNXR32377_i), EC 2.6.1.17
   L-2-succinylamino-6-oxoheptanedioate(3-) + L-glutamate <=> N-(3-carboxylatopropionyl)-LL-2,6-diaminopimelate(2-) + 2-oxoglutarate  (intracellular)
   Genes: AARI_RS07930 [AARI_14470] or MetaCyc_GI6T_2357_MONOMER
   KEGG R04475

11. N-Succinyl-LL-2,6-diaminoheptanedioate amidohydrolase (MNXR4792_i), EC 3.5.1.18
   succinate(2-) + (2S,6S)-2,6-diaminopimelic acid dizwitterion <=> N-(3-carboxylatopropionyl)-LL-2,6-diaminopimelate(2-) + H2O  (intracellular)
   Genes: dapE [AARI_21730] or MetaCyc_GI6T_2353_MONOMER
   KEGG R02734

12. L-aspartate-4-semialdehyde hydro-lyase [adding pyruvate and cyclizing; (2S,4S)-4-hydroxy-2,3,4,5-tetrahydrodipicolinate-forming] (MNXR61396_i), EC 4.3.3.-, 4.3.3.7
   pyruvate + L-aspartate 4-semialdehyde <=> H(+) + H2O + (4S)-4-hydroxy-2,3,4,5-tetrahydro-(2S)-dipicolinate  (intracellular)
   Genes: dapA [AARI_10800] or AARI_RS08835 [AARI_16100] or MetaCyc_GI6T_1164_MONOMER or MetaCyc_GI6T_1754_MONOMER
   KEGG R10147

13. UDP-N-acetylmuramoyl-L-alanyl-D-glutamyl-meso-2,6-diaminoheptanedioate:D-alanyl-D-alanine ligase(ADP-forming) (MNXR5251_i), EC 6.3.2.10, 6.3.2.15
   H(+) + UDP-N-acetylmuramoyl-L-alanyl-D-glutamyl-6-carboxy-L-lysyl-D-alanyl-D-alanine + ADP + phosphate <=> UDP-N-acetylmuramoyl-L-alanyl-D-gamma-glutamyl-meso-2,6-diaminoheptanedioate(4-) + ATP + D-alanyl-D-alanine  (intracellular)
   Genes: AARI_RS11290 [AARI_20780] or MetaCyc_GI6T_2255_MONOMER
   KEGG R04617

14. UDP-N-acetylmuramoyl-L-alanyl-D-glutamate:(L)-meso-2,6-diaminoheptanedioate gamma-ligase (ADP-forming) (MNXR5186_i), EC 6.3.2.13
   H(+) + UDP-N-acetylmuramoyl-L-alanyl-D-gamma-glutamyl-meso-2,6-diaminoheptanedioate(4-) + ADP + phosphate <=> ATP + meso-2,6-diaminopimelic acid dizwitterion + UDP-N-acetylmuramoyl-L-alanyl-D-glutamate(4-)  (intracellular)
   Genes: AARI_RS11295 [AARI_20790] or MetaCyc_GI6T_2256_MONOMER
   KEGG R02788

15. LL-2,6-Diaminoheptanedioate 2-epimerase (MNXR1432_i), EC 5.1.1.7
   (2S,6S)-2,6-diaminopimelic acid dizwitterion <=> meso-2,6-diaminopimelic acid dizwitterion  (intracellular)
   Genes: dapF [AARI_11050] or MetaCyc_GI6T_1189_MONOMER
   KEGG R02735

16. meso-2,6-diaminoheptanedioate carboxy-lyase (L-lysine-forming) (MNXR1430_i), EC 4.1.1.20
   H(+) + meso-2,6-diaminopimelic acid dizwitterion <=> CO(2) + L-lysinium(1+)  (intracellular)
   Genes: lysA [AARI_12580] or MetaCyc_GI6T_1352_MONOMER
   KEGG R00451

17. 2-Hydroxybutane-1,2,4-tricarboxylate hydro-lyase (MNXR3441_i), EC 4.2.1.114, 4.2.1.36, 4.2.1.79
   H2O + but-1-ene-1,2,4-tricarboxylate <=> (2R)-homocitrate  (intracellular)
   Genes: acnA [AARI_19990]
   KEGG R03444